A KEGG organism pathway
Organism: Bacillus sp. YP1 (Prokaryotes > Bacteria > Bacilli > Bacillus)
Projected from a reference pathway through KEGG orthologs, so not all of it need apply to this organism.

## Interactions and regulation (reference wiring, genes placed by orthology)
- Key: -> activation, -| inhibition, => induced expression, =| repressed expression, --- binding, -+- dissociation, ..> indirect effect, -/- lost interaction, ... state change.
- QF06_13525 [luxS] is linked to R-THMF (relation type not given)
- QF06_14180 [comX] is linked to QF06_14175 [comP] via ComX pheromone
- QF06_14175 [comP] -> QF06_14170 [comA] (phosphorylation)
- QF06_14170 [comA] => QF06_00700 [srfAA]; QF06_00705 [srfAB]; QF06_00710 [srfAC]; QF06_00715 [srfATE]
- QF06_00850 [phrC] is linked to QF06_00845 [rapC] via PhrC pentapeptide/PhrF pentapeptide/PhrK pentapeptide
- QF06_00845 [rapC] -| QF06_14170 [comA]

## Genes
- QF06_13525: S-ribosylhomocysteinase [K07173; EC 4.4.1.21]
- QF06_07720: RNA-binding protein Hfq [K03666]
- QF06_09535: anthranilate synthase component I [K01657; EC 4.1.3.27]
- QF06_02675: pectate lyase [K01728; EC 4.2.2.2]
- QF06_04060: long-chain fatty acid--CoA ligase [K01897; EC 6.2.1.3]
- QF06_12480: long-chain fatty acid--CoA ligase [K01897; EC 6.2.1.3]
- QF06_01860: beta-mannosidase [K01218; EC 3.2.1.78]
- QF06_09830: 5-amino-6-(5-phosphoribosylamino)uracil reductase [K11752; EC 3.5.4.26, 1.1.1.193]
- QF06_04655: ABC transporter substrate-binding protein [K15580]
- QF06_04660: peptide ABC transporter permease [K15581]
- QF06_04665: diguanylate cyclase [K15582]
- QF06_04670: peptide ABC transporter ATP-binding protein [K15583]
- QF06_04675: peptide ABC transporter ATP-binding protein [K10823]
- QF06_18400: bacteriocin ABC transporter ATPase [K20344]
- QF06_18405: bacteriocin ABC transporter bacteriocin-binding protein [K20345]
- QF06_04630: peptide-binding protein [K02035]
- QF06_04635: diguanylate cyclase [K02033]
- QF06_04640: peptide ABC transporter permease [K02034]
- QF06_04620: peptide ABC transporter ATP-binding protein [K02031]
- QF06_04625: peptide ABC transporter ATPase [K02032]
- QF06_05515: peptide ABC transporter ATP-binding protein [K02032]
- QF06_10135: OxaA-like protein precursor [K03217]
- QF06_18960: OxaA-like protein precursor [K03217]
- QF06_00080: peptidase [K01318; EC 3.4.21.19]
- QF06_14180: ComX [K02253]
- QF06_14185: isoprenyl transferase [K02251]
- QF06_14175: histidine kinase [K07680; EC 2.7.13.3]
- QF06_14170: transcriptional regulator [K07691]
- QF06_04135: competence protein [K02250]
- QF06_00700: peptide synthetase [K15654]
- QF06_00705: peptide synthetase [K15655]
- QF06_00710: peptide synthetase [K15656]
- QF06_00715: thioesterase [K15657]
- QF06_00850: phosphatase [K06353]
- QF06_17145: phosphatase [K06355]
- QF06_18620: phosphatase [K06356]
- QF06_02320: phosphatase RapH inhibitor [K20389]
- QF06_05215: phosphatase [K06352]
- QF06_11105: phosphatase [K06354]
- QF06_12015: preprotein translocase subunit SecD [K12257]
- QF06_19575: preprotein translocase subunit SecE [K03073]
- QF06_15170: preprotein translocase subunit SecG [K03075]
- QF06_19755: preprotein translocase subunit SecY [K03076]
- QF06_12040: preprotein translocase subunit YajC [K03210]
- QF06_16035: preprotein translocase subunit SecA [K03070; EC 7.4.2.8]
- QF06_07000: cell division protein FtsY [K03110]
- QF06_07015: signal recognition particle [K03106; EC 3.6.5.4]
- QF06_00845: aspartate phosphatase [K06361; EC 3.1.-.-]

This pathway is Quorum sensing - Bacillus sp. YP1.
KEGG pathway bacy02024
Class: Cellular Processes > Cellular community - prokaryotes
